AGORA 1.03 Collinsella stercoris DSM 13279: genome-scale metabolic model of Collinsella stercoris DSM 13279
AGORA reconstructs the metabolism of human gut microbes semi-automatically (Magnusdottir et al. 2017, PMID 27893703).

The model has 769 reactions, 730 metabolites and 511 genes. Metabolites by compartment: cytosol 634, extracellular space 96.

Subsystems (reactions, genes):
- Glycerophospholipid metabolism: 116, 12
- Exchange/demand reaction: 104, 104
- Transport, extracellular: 95, 83
- Nucleotide interconversion: 53, 23
- Fatty acid synthesis: 27, 3
- Glycolysis/gluconeogenesis: 27, 35
- Cell wall biosynthesis: 24, 22
- Folate metabolism: 18, 9
- Peptide metabolism: 18, 3
- Pyruvate metabolism: 17, 15
- NAD metabolism: 15, 10
- Pentose phosphate pathway: 14, 17
- Aminosugar metabolism: 13, 22
- Terpenoid backbone biosynthesis: 13, 7
- Arginine and proline metabolism: 12, 13
- Methionine and cysteine metabolism: 12, 10
- Starch and sucrose metabolism: 12, 11
- Glycine, serine, alanine, and threonine metabolism: 12, 14
- Purine catabolism: 11, 7
- Purine synthesis: 11, 10
- Pyrimidine synthesis: 11, 14
- Histidine metabolism: 11, 11
- Phenylalanine metabolism: 11, 11
- Galactose metabolism: 9, 13
- Alanine and aspartate metabolism: 8, 10
- Vitamin B6 metabolism: 7, 4
- CoA synthesis: 7, 3
- Thiamine metabolism: 5, 6
- Pyrimidine catabolism: 5, 4
- Fructose and mannose metabolism: 5, 6
- Glutamate metabolism: 5, 7
- Urea cycle: 4, 3
- Nucleotide salvage pathway: 4, 4
- Valine, leucine, and isoleucine metabolism: 4, 1
- Glyoxylate and dicarboxylate metabolism: 4, 4
- Bile acid metabolism: 3, 3
- Cholesterol metabolism: 3, 2
- Vitamin B2 metabolism: 3, 2
- Citric acid cycle: 3, 3
- Propanoate metabolism: 3, 4
- Lysine metabolism: 2, 0
- Reactions with no subsystem: 2, 5
- Biotin metabolism: 2, 1
- Nucleotide sugar metabolism: 2, 5
- Unassigned: 2, 4
- Tyrosine metabolism: 2, 2
- Aminobenzoate degradation: 1, 1
- Tropane, piperidine and pyridine alkaloid biosynthesis: 1, 0
- Fatty acid oxidation: 1, 1
- beta-Alanine metabolism: 1, 0
- Glutathione metabolism: 1, 3
- Nitrogen metabolism: 1, 0
- tRNA Charging: 1, 1
- Tetrahydrobiopterin metabolism: 1, 1
- Miscellaneous: 1, 0
- Chloroalkane and chloroalkene degradation: 1, 0
- Ubiquinone and other terpenoid-quinone biosynthesis: 1, 1
- Oxidative phosphorylation: 1, 1
- Pentose and glucuronate interconversions: 1, 1
- Others: 1, 0
- Lipopolysaccharide biosynthesis: 1, 2
- ROS detoxification: 1, 1
- Sulfur metabolism: 1, 1
- Tryptophan metabolism: 1, 1

Biomass reaction biomass525: 0.0078094 acyl carrier protein + 0.092476 Peptidoglycan polymer (n subunits) + 0.50006 L-alanine + 0.0078094 S-Adenosyl-L-methionine + 0.28827 L-argininium(1+) + 0.23468 L-asparagine + 0.23468 L-aspartate(1-) + 40.1701 ATP + 0.0078094 calcium(2+) + 0.0078094 Chloride + 0.0078094 Coenzyme A + 0.0078094 Co2+ + 0.12988 CTP + 0.0078094 Cu2+ + 0.08898 L-cysteine + 0.011747 dATP + 0.011747 dCTP + 0.011747 dGTP + DNA replication + 0.011747 dTTP + 0.0078094 Flavin adenine dinucleotide oxidized + 0.0078094 Fe2+ + 0.0078094 Fe3+ + 0.25601 L-glutamine + 0.25601 L-glutamate(1-) + 0.5958 Glycine + 0.2091 GTP + 34.7965 Water + 0.092623 L-histidine + 0.28255 L-isoleucine + 0.0078094 potassium + 0.43866 L-leucine + 0.33355 L-lysinium(1+) + 0.14934 L-methionine + 0.0078094 magnesium + 0.0078094 Mn2+ + 0.0078094 Nicotinamide adenine dinucleotide + 0.0078094 Nicotinamide adenine dinucleotide phosphate + 0.18056 L-phenylalanine + 0.21543 L-proline + Protein biosynthesis + 0.0078094 Pyridoxal 5-phosphate + 0.0078094 Riboflavin + RNA transcription + 0.2097 L-serine + 0.0078094 sulfate + 0.24665 L-threonine + 0.055157 L-tryptophan + 0.13425 L-tyrosine + 0.092476 Undecaprenyl diphosphate + 0.14027 UTP + 0.4116 L-valine + 0.0078094 Zinc => 0.092476 Peptidoglycan polymer (n-1 subunits) + 40 ADP + 0.0078094 apoprotein + Produced biomass + 40 proton + 39.9922 hydrogenphosphate + 0.6024 Diphosphate